One subsystem of Brevundimonas-naejangsanensis (paromita98/RECONSTRUCTION-OF-GENOME-SCALE-METABOLIC-MODEL), a genome-scale metabolic model of Brevundimonas naejangsanensis: 3 reactions and 4 genes.

reaction | equation | compartment | EC | gene rule | PMID
quinone reductase | H+ + NADH + Menaquinone 7 → NAD + mql7 | cytosol | 1.6.5.2 | NZ_CP032707_1_2667217_2666618 | -
NADH:ubiquinone oxidoreductase | H+ + NADH + Q → NAD + QH2 | cytosol | 1.6.5.9 | NZ_CP032707_1_2890035_2888701 and NZ_CP032707_1_2895007_2894015 and NZ_CP032707_1_2898381_2897185 | -
quinone reductase | H+ + NADH + 2-Demethylmenaquinone 8 → NAD + 2-Demethylmenaquinol 8 | cytosol | 1.6.5.2 | NZ_CP032707_1_2667217_2666618 | -

Subsystem: NADH to cytochrome bo oxidase electron transfer I